Psychrobacter_sp_S40_bc35_testmultiplegenomes (TheMEMOLab/SalmonMicrobialGenomeAtlas_SMGA): Alanine and aspartate metabolism
Organism: an organism or community that the file does not name
7 reactions and 10 genes.

1. Alanine Racemase (ALAR), EC 5.1.1.1
   L-alanine ⇌ D-alanine  (cytosol)
   Genes: Psychrobacter_sp._S40_bc35__testmultiplegenomes.RAST.CDS.2422

2. D-alanine--D-alanine ligase (EC 6.3.2.4) (ALAALA)
   2 D-alanine + ATP → ADP + D-Alanyl-D-alanine + H+ + phosphate  (cytosol)
   Genes: Psychrobacter_sp._S40_bc35__testmultiplegenomes.RAST.CDS.383

3. D-Amino acid dehydrogenase (DAAD), EC 1.4.99.1
   D-alanine + FAD + H2O → FADH2 + Ammonium + Pyruvate  (cytosol)
   Genes: Psychrobacter_sp._S40_bc35__testmultiplegenomes.RAST.CDS.2909

4. L-Asparagine Amidohydrolase / Cyanoamino Acid Metabolism / Nitrogen Metabolism Ec:3.5.1.1 Ec:3.5.1.38 (r0127)
   L-asparagine + H2O → L-aspartate + Ammonium  (cytosol)
   Genes: Psychrobacter_sp._S40_bc35__testmultiplegenomes.RAST.CDS.2937

5. Argininosuccinate Synthase (ARGSS), EC 6.3.4.5
   L-aspartate + ATP + L-citrulline → AMP + N(omega)-(L-Arginino)succinate + H+ + Diphosphate  (cytosol)
   Genes: Psychrobacter_sp._S40_bc35__testmultiplegenomes.RAST.CDS.172

6. Argininosuccinate Lyase (ARGSL), EC 4.3.2.1
   N(omega)-(L-Arginino)succinate ⇌ L-arginine + Fumarate  (cytosol)
   Genes: Psychrobacter_sp._S40_bc35__testmultiplegenomes.RAST.CDS.1126

7. Aspartate Transaminase (ASPTA), EC 2.6.1.1
   2-Oxoglutarate + L-aspartate ⇌ L-glutamate + Oxaloacetate  (cytosol)
   Genes: Psychrobacter_sp._S40_bc35__testmultiplegenomes.RAST.CDS.2672 or Psychrobacter_sp._S40_bc35__testmultiplegenomes.RAST.CDS.2644 or (Psychrobacter_sp._S40_bc35__testmultiplegenomes.RAST.CDS.2042 or Psychrobacter_sp._S40_bc35__testmultiplegenomes.RAST.CDS.2798)